Pathway: Streptomycin biosynthesis - Francisella philomiragia O#319-067
KEGG pathway fpx00521
Organism: Francisella philomiragia O#319-067 (Prokaryotes > Bacteria > other Gammaproteobacteria > Francisella)
Derived from the reference map by orthology, which does not show that the pathway is active here.
Class: Metabolism > Biosynthesis of other secondary metabolites

dTDP-L-Rha biosynthesis, Glc-1P => dTDP-L-Rha (module M00793, complete in this genome)
1. D-Glucose 1-phosphate => dTDP-glucose. dTTP + D-Glucose 1-phosphate <=> Diphosphate + dTDP-glucose (R02328, EC 2.7.7.24). Catalysed by glucose-1-phosphate thymidylyltransferase: rfbA (KU46_61).
2. dTDP-glucose => dTDP-4-oxo-6-deoxy-D-glucose. dTDP-glucose <=> dTDP-4-oxo-6-deoxy-D-glucose + H2O (R06513, EC 4.2.1.46). Catalysed by dTDP-glucose 4,6-dehydratase: rfbB (KU46_58).
3. dTDP-4-oxo-6-deoxy-D-glucose <=> dTDP-4-dehydro-beta-L-rhamnose (R06514, EC 5.1.3.13). Catalysed by dTDP-4-dehydrorhamnose 3,5-epimerase: rfbC (KU46_60).
4. dTDP-4-dehydro-beta-L-rhamnose => dTDP-L-rhamnose. dTDP-L-rhamnose + NADP+ <=> dTDP-4-dehydro-beta-L-rhamnose + NADPH + H+ (R02777, EC 1.1.1.133). Catalysed by dTDP-4-dehydrorhamnose reductase: rfbD (KU46_59).

Further reactions
D-Glucose 1-phosphate <=> D-Glucose 6-phosphate (R08639, EC 5.4.2.2). Catalysed by phosphoglucomutase: pgm (KU46_1050).
1D-myo-Inositol 3-phosphate => myo-Inositol. 1D-myo-Inositol 3-phosphate + H2O <=> myo-Inositol + Orthophosphate (R01187, EC 3.1.3.25). Catalysed by myo-inositol-1(or 4)-monophosphatase: suhB (KU46_1975).
D-Glucose => D-Glucose 6-phosphate. ATP + D-Glucose <=> ADP + D-Glucose 6-phosphate (R00299, EC 2.7.1.2). Catalysed by glucokinase: glk (KU46_982); glucokinase: KU46_1153, KU46_1154, KU46_1491.

Modules complete in this genome
dTDP-L-Rha biosynthesis, Glc-1P => dTDP-L-Rha (M00793)
